Nucleotide interconversion in Bradyrhizobium yuanmingense CCBAU 35157
Subsystem of AGORA2 Bradyrhizobium yuanmingense CCBAU 35157, a genome-scale metabolic model of Bradyrhizobium yuanmingense CCBAU 35157, version 2.01. It holds 38 reactions and 64 genes.

- Adenine + H2O + H+ => Hypoxanthine + Ammonium in the cytosol. adenine deaminase (EC 3.5.4.2), encoded by IC46_RS14810. Rhea 23691; KEGG R01244; MetaNetX MNXR95443.
- H2O + Hypoxanthine + NAD+ => H+ + NADH + Xanthine in the cytosol. hypoxanthine dehydrogenase (EC 1.17.1.4), encoded by (IC46_RS15845 or IC46_RS21555 or IC46_RS14735 or IC46_RS26635 or IC46_RS31350) or IC46_RS18990 or IC46_RS18985 or IC46_RS18990. Rhea 24673; KEGG R01768; MetaNetX MNXR100747.
- AMP + ATP <=> 2 ADP in the cytosol. Adenylate Kinase (EC 2.7.4.3), encoded by IC46_RS25325. Rhea 12976; KEGG R00127; MetaNetX MNXR95450.
- AMP + triphosphate(5-) <=> ADP + Diphosphate in the cytosol. adenylate kinase (Inorganic triphosphate) (EC 2.7.4.3), encoded by IC46_RS25325. MetaNetX MNXR480.
- ATP => 3,5-cyclic AMP(1-) + Diphosphate in the cytosol. Adenylate Cyclase (EC 4.6.1.1), encoded by (IC46_RS22990 or IC46_RS18065 or IC46_RS01935 or IC46_RS31765 or IC46_RS26420 or IC46_RS10460 or IC46_RS06000 or IC46_RS18495 or IC46_RS26395 or IC46_RS13305 or IC46_RS37675 or IC46_RS08535 or IC46_RS03665 or IC46_RS26530 or IC46_RS28630 or IC46_RS22930 or IC46_RS26430 or IC46_RS10385 or IC46_RS00575 or IC46_RS13370 or IC46_RS16065 or IC46_RS08925 or IC46_RS34900 or IC46_RS34260 or IC46_RS29620 or IC46_RS02315 or IC46_RS02385 or IC46_RS18810 or IC46_RS12265 or IC46_RS18805 or IC46_RS36545 or IC46_RS28595 or IC46_RS34235 or IC46_RS34600 or IC46_RS02035) or (IC46_RS10460 or IC46_RS26420 or IC46_RS31765 or IC46_RS06000 or IC46_RS18495 or IC46_RS18065 or IC46_RS01935 or IC46_RS22990 or IC46_RS28630 or IC46_RS26530 or IC46_RS26430 or IC46_RS10385 or IC46_RS22930 or IC46_RS13305 or IC46_RS37675 or IC46_RS08535 or IC46_RS26395 or IC46_RS03665 or IC46_RS02315 or IC46_RS29620 or IC46_RS18810 or IC46_RS02385 or IC46_RS00575 or IC46_RS13370 or IC46_RS34260 or IC46_RS16065 or IC46_RS08925 or IC46_RS34900 or IC46_RS34235 or IC46_RS34600 or IC46_RS02035 or IC46_RS36545 or IC46_RS12265 or IC46_RS18805 or IC46_RS28595). Rhea 15392; KEGG R00089; MetaNetX MNXR95444.
- Adenosine + ATP => ADP + AMP + H+ in the cytosol. Adenosine Kinase (EC 2.7.1.20, 2.7.1.74), no gene assigned. Rhea 20827; KEGG R00185; MetaNetX MNXR95456.
- L-aspartate + GTP + IMP => N6-(1,2-Dicarboxyethyl)-AMP + GDP + 2 H+ + phosphate in the cytosol. Adenylosuccinate Synthase (EC 6.3.4.4), encoded by IC46_RS04045. Rhea 15756; KEGG R01135; MetaNetX MNXR95495.
- H2O + adenosine 3,5-bismonophosphate(4-) => AMP + phosphate in the cytosol. 3, 5-Bisphosphate Nucleotidase (EC 3.1.3.7, 3.1.3.97), encoded by IC46_RS22970. Rhea 10043; KEGG R00188; MetaNetX MNXR96321.
- ATP + CMP <=> ADP + CDP in the cytosol. Cytidylate Kinase (CMP) (EC 2.7.4.14, 2.7.4.25), encoded by IC46_RS21470. Rhea 11603; KEGG R00512; MetaNetX MNXR97047.
- ATP + CDP <=> ADP + CTP in the cytosol. Nucleoside-Diphosphate Kinase (ATP:CDP) (EC 2.7.4.6), encoded by IC46_RS06745. Rhea 25240; KEGG R00570; MetaNetX MNXR101936.
- CTP + H2O + H+ => Ammonium + UTP in the cytosol. dCTP deaminase (EC 3.5.4.13), encoded by IC46_RS00035. MetaNetX MNXR82167.
- ATP + Ammonium + UTP => ADP + CTP + 2 H+ + phosphate in the cytosol. CTP Synthase (NH3) (EC 6.3.4.2), encoded by IC46_RS23165. Rhea 16600; KEGG R00571; MetaNetX MNXR96944.
- CTP + Reduced thioredoxin => dCTP + H2O + Oxidized thioredoxin in the cytosol. ribonucleoside-triphosphate reductase (CTP) (EC 1.17.4.2), no gene assigned. KEGG R02022; MetaNetX MNXR104076.
- dCTP + H2O + H+ => dUTP + Ammonium in the cytosol. dCTP deaminase (EC 3.5.4.13), encoded by IC46_RS00035. Rhea 22683; KEGG R02325; MetaNetX MNXR97201.
- ATP + dUDP <=> ADP + dUTP in the cytosol. Nucleoside-Diphosphate Kinase (ATP:dUDP) (EC 2.7.4.6), encoded by IC46_RS06745. Rhea 28585; KEGG R02331; MetaNetX MNXR101938.
- ATP + dCDP <=> ADP + dCTP in the cytosol. Nucleoside-Diphosphate Kinase (ATP:dCDP) (EC 2.7.4.6), encoded by IC46_RS06745. Rhea 27681; KEGG R02326; MetaNetX MNXR101939.
- ATP + UDP <=> ADP + UTP in the cytosol. Nucleoside-Diphosphate Kinase (ATP:UDP) (EC 2.7.4.6), encoded by IC46_RS06745. Rhea 25101; KEGG R00156; MetaNetX MNXR101935.
- ATP + dCMP <=> ADP + dCDP in the cytosol. Cytidylate Kinase (dCMP) (EC 2.7.4.13, 2.7.4.14, 2.7.4.25), encoded by IC46_RS21470. Rhea 25097; KEGG R01665; MetaNetX MNXR97053.
- H2O + IMP + NAD+ => H+ + NADH + Xanthosine 5-phosphate in the cytosol. IMP Dehydrogenase (EC 1.1.1.205), encoded by IC46_RS04930 or IC46_RS07425. Rhea 11711; KEGG R01130; MetaNetX MNXR100830.
- ATP + L-glutamine + H2O + Xanthosine 5-phosphate => AMP + L-glutamate + GMP + 2 H+ + Diphosphate in the cytosol. GMP Synthase (EC 6.3.5.2), no gene assigned. Rhea 11683; KEGG R01231; MetaNetX MNXR100384.
- ATP + GMP <=> ADP + GDP in the cytosol. Guanylate Kinase (GMP:ATP) (EC 2.7.4.8), encoded by IC46_RS06900 or IC46_RS32755. Rhea 20783; KEGG R00332; MetaNetX MNXR100144.
- dATP + GMP <=> dADP + GDP in the cytosol. guanylate kinase (GMPdATP) (EC 2.7.4.8), encoded by IC46_RS06900 or IC46_RS32755. MetaNetX MNXR69139.
- ATP + dADP <=> ADP + dATP in the cytosol. Nucleoside-Diphosphate Kinase (ATP:dADP) (EC 2.7.4.6), encoded by IC46_RS06745. Rhea 27677; KEGG R01137; MetaNetX MNXR101940.
- ATP + dAMP(2-) <=> ADP + dADP in the cytosol. ATP:AMP Phosphotransferase Ec:2.7.4.11, encoded by IC46_RS25325. MetaNetX MNXR68634.
- ATP + GDP <=> ADP + GTP in the cytosol. Nucleoside-Diphosphate Kinase (ATP:GDP) (EC 2.7.4.6), encoded by IC46_RS06745. Rhea 27689; KEGG R00330; MetaNetX MNXR96119.
- H2O + Guanosine 3,5-bis(diphosphate) => GDP + Diphosphate in the cytosol. guanosine-3,5-bis(diphosphate) 3-diphosphatase (EC 3.1.7.2), encoded by IC46_RS34345. MetaNetX MNXR69771.
- ATP + Reduced thioredoxin => dATP + H2O + Oxidized thioredoxin in the cytosol. ribonucleoside-triphosphate reductase (ATP) (EC 1.17.4.2), no gene assigned. KEGG R02014; MetaNetX MNXR104070.
- ATP + H+ + sulfate => 5-adenylyl sulfate(2-) + Diphosphate in the cytosol. Sulfate Adenylyltransferase (EC 2.7.7.4), encoded by (IC46_RS10500 or IC46_RS36735 or IC46_RS02925) or (IC46_RS10505 or IC46_RS02920 or IC46_RS36730). KEGG R00529; MetaNetX MNXR104240.
- 5-adenylyl sulfate(2-) + ATP => ADP + H+ + Phosphoadenosine phosphosulfate in the cytosol. Adenylyl-Sulfate Kinase (EC 2.7.1.25), encoded by IC46_RS10505 or IC46_RS36730 or IC46_RS02920. Rhea 24155; KEGG R00509; MetaNetX MNXR95159.
- dUMP + 5,10-Methylenetetrahydrofolate => 7,8-Dihydrofolate + dTMP in the cytosol. Thymidylate Synthase (EC 2.1.1.45), encoded by IC46_RS16755. KEGG R02101; MetaNetX MNXR104889.
- ATP + dTMP => ADP + dTDP in the cytosol. DTMP Kinase (EC 2.7.4.12, 2.7.4.13, 2.7.4.9), encoded by IC46_RS22795 or IC46_RS04545. Rhea 13520; KEGG R02094; MetaNetX MNXR97804.
- ATP + dTDP <=> ADP + dTTP in the cytosol. Nucleoside-Diphosphate Kinase (ATP:dTDP) (EC 2.7.4.6), encoded by IC46_RS06745. Rhea 27685; KEGG R02093; MetaNetX MNXR101937.
- ATP + UMP <=> ADP + UDP in the cytosol. UMP Kinase (EC 2.7.4.14, 2.7.4.22, 2.7.4.4), no gene assigned. KEGG R00158; MetaNetX MNXR105118.
- ATP + Deoxyguanosine => ADP + dGMP + H+ in the cytosol. ATP:Deoxyguanosine 5-Phosphotransferase (EC 2.7.1.113), no gene assigned. MetaNetX MNXR1527.
- ATP + dGMP <=> ADP + dGDP in the cytosol. Deoxyguanylate Kinase (dGMP:ATP) (EC 2.7.4.12, 2.7.4.13, 2.7.4.8), encoded by IC46_RS32755 or IC46_RS06900. Rhea 12700; KEGG R02090; MetaNetX MNXR97320.
- ATP + dGDP <=> ADP + dGTP in the cytosol. Nucleoside-Diphosphate Kinase (ATP:dGDP) (EC 2.7.4.6), encoded by IC46_RS06745. Rhea 27693; KEGG R01857; MetaNetX MNXR96118.
- Cytidine + ITP(3-) => CMP + H+ + IDP(3-) in the cytosol. ITPcytidine 5-phosphotransferase (EC 2.7.4.14), encoded by IC46_RS21470. MetaNetX MNXR73711.
- ATP + IDP(3-) <=> ADP + ITP(3-) in the cytosol. Nucleoside-Diphosphate Kinase (ATP:IDP) (EC 2.7.4.6), encoded by IC46_RS06745. Rhea 30350; KEGG R00722; MetaNetX MNXR101941.